beta-Lactam resistance - Glaesserella parasuis KL0318
KEGG pathway hpak01501
Organism: Glaesserella parasuis KL0318 (Prokaryotes > Bacteria > other Gammaproteobacteria > Glaesserella)
Derived from the reference map by orthology, which does not show that the pathway is active here.
Class: Human Diseases > Drug resistance: antimicrobial

The beta-lactam antibiotics are the most widely used group of antibiotics, which exert their effect by interfering with the structural crosslinking of peptidoglycans in bacterial cell walls. Over the past decades, a rapid increase in the number of beta-lactam-resistant clinical isolates is observed. Bacterial resistance to beta-lactam antibiotics can be achieved by any of the following strategies: producing inactivating enzymes called beta-lactamases, altering the beta-lactam targets of penicillin-binding proteins (PBPs), reducing transport of beta-lactams into the periplasmic space via changes in porins, and using the mechanisms for exclusion of beta-lactams by way of efflux pumps. Resistance may result from intrinsic properties of organisms, through gene mutations, and through plasmid- and transposon-specified genes.

Interactions and regulation (reference wiring, genes placed by orthology):
- Key: -> activation, -| inhibition, => induced expression, =| repressed expression, --- binding, -+- dissociation, ..> indirect effect, -/- lost interaction, ... state change.
- beta-Lactam antibiotics -| JT17_03715 [mrcA]; JT17_09295 [mrdA]; JT17_03045 [ftsI]; the complex of JT17_03465 [acrB] + JT17_03460 [acrA]/JT17_08025 [acrA]
- beta-Lactam antibiotics -> JT17_09505 [ampG]; oppB group (oppB, JT17_10700 [oppA], JT17_10710 [oppC], JT17_10715 [oppF]) (indirect effect)
- oppB group -> JT17_10790 [nagZ] (indirect effect)
- JT17_09505 [ampG] -> JT17_10790 [nagZ] (indirect effect)
- JT17_03455 [acrR] =| JT17_03460 [acrA]/JT17_08025 [acrA]; JT17_03465 [acrB]

Genes:
- JT17_09505: hypothetical protein [K08218]
- JT17_10790: beta-hexosaminidase [K01207; EC 3.2.1.52]
- JT17_10700: peptide ABC transporter substrate-binding protein [K15580]
- oppB (JT17_10705): oligopeptide transporter permease [K15581]
- JT17_10710: peptide ABC transporter permease [K15582]
- JT17_10715: microcin ABC transporter ATP-binding protein [K10823, K15583]
- JT17_03455: AcrR family transcriptional regulator [K18136]
- JT17_03460: membrane protein [K03585]
- JT17_08025: acriflavin resistance protein AcrA [K03585]
- JT17_03465: transporter [K18138]
- JT17_03715: penicillin-binding protein [K05366; EC 2.4.99.28, 3.4.16.4]
- JT17_09295: penicillin-binding protein 2 [K05515; EC 3.4.16.4]
- JT17_03045: cell division protein FtsI [K03587; EC 3.4.16.4]
